Pathway: Propanoate metabolism - Microbulbifer sp. GL-2
KEGG pathway micz00640
Organism: Microbulbifer sp. GL-2 (Prokaryotes > Bacteria > other Gammaproteobacteria > Microbulbifer)
Projected from a reference pathway through KEGG orthologs, so not all of it need apply to this organism.
Class: Metabolism > Carbohydrate metabolism

## Methylcitrate cycle (module M00982, complete in this genome)
Step 1: Oxaloacetate + Propanoyl-CoA <=> 2-Methylcitrate. 2-Methylcitrate + CoA <=> Propanoyl-CoA + Oxaloacetate + H2O (R00931, EC 2.3.3.5). Catalysed by 2-methylcitrate synthase: prpC (GL2_33970).
Step 2: 2-Methylcitrate => 2-Methyl-trans-aconitate. 2-Methylcitrate <=> 2-Methyl-trans-aconitate + H2O (R11263, EC 4.2.1.117). Catalysed by 2-methylcitrate dehydratase (2-methyl-trans-aconitate forming): acnA (GL2_33980).
Step 3: 2-Methyl-trans-aconitate <=> (Z)-But-2-ene-1,2,3-tricarboxylate (R11264, EC 5.3.3.-). Catalysed by 2-methylaconitate isomerase: GL2_33990.
* Alternative to steps 2-3: 2-Methylcitrate => (Z)-But-2-ene-1,2,3-tricarboxylate. 2-Methylcitrate <=> (Z)-But-2-ene-1,2,3-tricarboxylate + H2O (R04424, EC 4.2.1.79). Catalysed by 2-methylcitrate dehydratase: prpD (GL2_34260).
Step 4: (Z)-But-2-ene-1,2,3-tricarboxylate <=> (2S,3R)-3-Hydroxybutane-1,2,3-tricarboxylate. (2S,3R)-3-Hydroxybutane-1,2,3-tricarboxylate <=> (Z)-But-2-ene-1,2,3-tricarboxylate + H2O (R04425, EC 4.2.1.99). Catalysed by aconitate hydratase 2 / 2-methylisocitrate dehydratase: acnB (GL2_40830).
Step 5: (2S,3R)-3-Hydroxybutane-1,2,3-tricarboxylate <=> Succinate. (2S,3R)-3-Hydroxybutane-1,2,3-tricarboxylate <=> Pyruvate + Succinate (R00409, EC 4.1.3.30). Catalysed by methylisocitrate lyase: prpB (GL2_33960).
Step 6: Succinate => Fumarate. Quinone + Succinate <=> Hydroquinone + Fumarate (R02164, EC 1.3.5.1). Catalysed by succinate dehydrogenase flavoprotein subunit: sdhA (GL2_24350); succinate dehydrogenase iron-sulfur subunit: sdhB (GL2_24360); succinate dehydrogenase cytochrome b subunit: GL2_24330; succinate dehydrogenase membrane anchor subunit: sdhD (GL2_24340).
Step 7: Fumarate => (S)-Malate. (S)-Malate <=> Fumarate + H2O (R01082, EC 4.2.1.2). Catalysed by fumarate hydratase, class I: GL2_26410; fumarate hydratase, class II: fumC1 (GL2_28940).
Step 8: (S)-Malate => Oxaloacetate. (S)-Malate + NAD+ <=> Oxaloacetate + NADH + H+ (R00342, EC 1.1.1.37). Catalysed by malate dehydrogenase: mdh (GL2_38270).

## Further reactions
* Propenoyl-CoA <=> 3-Hydroxypropionyl-CoA. 3-Hydroxypropionyl-CoA <=> Propenoyl-CoA + H2O (R03045, EC 4.2.1.17). Catalysed by 3-hydroxyacyl-CoA dehydrogenase / enoyl-CoA hydratase / 3-hydroxybutyryl-CoA epimerase: GL2_17240; 3-hydroxyacyl-CoA dehydrogenase / enoyl-CoA hydratase / 3-hydroxybutyryl-CoA epimerase / enoyl-CoA isomerase: fadB (GL2_29290).
* 3-Oxopropanoate => Acetyl-CoA. 3-Oxopropanoate + CoA + NAD+ <=> Acetyl-CoA + CO2 + NADH + H+ (R00705, EC 1.2.1.18, 1.2.1.27). Catalysed by malonate-semialdehyde dehydrogenase (acetylating) / methylmalonate-semialdehyde dehydrogenase: GL2_28140, GL2_17990.
* 3-Oxopropanoate => Acetyl-CoA. 3-Oxopropanoate + CoA + NADP+ <=> Acetyl-CoA + CO2 + NADPH + H+ (R00706, EC 1.2.1.18). Catalysed by malonate-semialdehyde dehydrogenase (acetylating) / methylmalonate-semialdehyde dehydrogenase: GL2_28140, GL2_17990.
* Propanoyl-CoA <=> Propionyladenylate. Propionyladenylate + CoA <=> AMP + Propanoyl-CoA (R00926, EC 6.2.1.1). Catalysed by acetyl-CoA synthetase: acsA2 (GL2_10320).
* Propionyladenylate <=> Propanoate. ATP + Propanoate <=> Diphosphate + Propionyladenylate (R01354, EC 6.2.1.1). Catalysed by acetyl-CoA synthetase: acsA2.
* Propanoyl phosphate <=> Propanoyl-CoA. Propanoyl-CoA + Orthophosphate <=> Propanoyl phosphate + CoA (R00921, EC 2.3.1.8). Catalysed by phosphate acetyltransferase: GL2_38040.
* Thiamin diphosphate + 2-Oxobutanoate => 2-(alpha-Hydroxypropyl)thiamine diphosphate. 2-Oxobutanoate + Thiamin diphosphate <=> 2-(alpha-Hydroxypropyl)thiamine diphosphate + CO2 (R10996, EC 1.2.4.4). Catalysed by 2-oxoisovalerate dehydrogenase E1 component subunit alpha: GL2_14040; 2-oxoisovalerate dehydrogenase E1 component subunit beta: GL2_14050.
* 2-(alpha-Hydroxypropyl)thiamine diphosphate + Enzyme N6-(lipoyl)lysine <=> Enzyme N6-(S-propyldihydrolipoyl)lysine + Thiamin diphosphate (R10997, EC 1.2.4.4). Catalysed by 2-oxoisovalerate dehydrogenase E1 component subunit alpha: GL2_14040; 2-oxoisovalerate dehydrogenase E1 component subunit beta: GL2_14050.
* Enzyme N6-(S-propyldihydrolipoyl)lysine => Enzyme N6-(dihydrolipoyl)lysine + Propanoyl-CoA. Propanoyl-CoA + Enzyme N6-(dihydrolipoyl)lysine <=> CoA + Enzyme N6-(S-propyldihydrolipoyl)lysine (R10998, EC 2.3.1.168). Catalysed by 2-oxoisovalerate dehydrogenase E2 component (dihydrolipoyl transacylase): GL2_14060.
* Enzyme N6-(dihydrolipoyl)lysine => Enzyme N6-(lipoyl)lysine. Enzyme N6-(dihydrolipoyl)lysine + NAD+ <=> Enzyme N6-(lipoyl)lysine + NADH + H+ (R07618, EC 1.8.1.4). Catalysed by dihydrolipoyl dehydrogenase: lpdG (GL2_24390).
* Propanoate <=> Propanoyl phosphate. ATP + Propanoate <=> ADP + Propanoyl phosphate (R01353, EC 2.7.2.1). Catalysed by acetate kinase: ackA (GL2_38030).
* Propenoyl-CoA => Propanoyl-CoA. Propanoyl-CoA + NADP+ <=> Propenoyl-CoA + NADPH + H+ (R00919, EC 1.3.1.-). Catalysed by acrylyl-CoA reductase (NADPH): GL2_29480.
* 3-Oxopropanoate <=> beta-Alanine. L-Alanine + 3-Oxopropanoate <=> Pyruvate + beta-Alanine (R00907, EC 2.6.1.18). Catalysed by beta-alanine--pyruvate transaminase: GL2_17050, GL2_17150.
* Acetyl-CoA => Malonyl-CoA. ATP + Acetyl-CoA + HCO3- <=> ADP + Orthophosphate + Malonyl-CoA (R00742, EC 6.4.1.2). Catalysed by acetyl-CoA carboxylase, biotin carboxylase subunit: accC (GL2_09140); acetyl-CoA carboxylase carboxyl transferase subunit alpha: accA (GL2_26850); acetyl-CoA carboxylase carboxyl transferase subunit beta: accD (GL2_27410); acetyl-CoA carboxylase biotin carboxyl carrier protein: accB (GL2_09130).
* (S)-Methylmalonate semialdehyde => Propanoyl-CoA. (S)-Methylmalonate semialdehyde + CoA + NAD+ <=> Propanoyl-CoA + CO2 + NADH + H+ (R00935, EC 1.2.1.27). Catalysed by malonate-semialdehyde dehydrogenase (acetylating) / methylmalonate-semialdehyde dehydrogenase: GL2_28140, GL2_17990.
* Succinate <=> Succinyl-CoA. ATP + Succinate + CoA <=> ADP + Orthophosphate + Succinyl-CoA (R00405, EC 6.2.1.5). Catalysed by succinyl-CoA synthetase alpha subunit: sucD (GL2_24410); succinyl-CoA synthetase beta subunit: sucC (GL2_24400).
* Glycerone phosphate => Methylglyoxal. Glycerone phosphate <=> Methylglyoxal + Orthophosphate (R01016, EC 4.2.3.3). Catalysed by methylglyoxal synthase: mgsA (GL2_07160).

## Compounds on the reference map, across all species
Acetyl-CoA; Succinate; Thiamin diphosphate; Malonyl-CoA; Succinyl-CoA; beta-Alanine; Propanoyl-CoA; 2-Oxobutanoate; Glycerone phosphate; Propanoate; (S)-Lactate; 3-Oxopropanoate; (S)-Lactaldehyde; Propanal; Acrylic acid; Methylglyoxal; Propane-1,2-diol; (S)-Methylmalonyl-CoA; Propynoate; Lactoyl-CoA; Propenoyl-CoA; 3-Hydroxypropanoate; (R)-Methylmalonyl-CoA; Methylmalonate; 2-Methylcitrate; beta-Alanyl-CoA; Propanoyl phosphate; (Z)-But-2-ene-1,2,3-tricarboxylate; (2S,3R)-3-Hydroxybutane-1,2,3-tricarboxylate; Hydroxyacetone; 3-Hydroxypropionyl-CoA; Propane-1-ol; Propionyladenylate; 2-Hydroxybutanoic acid; 3-Oxopropionyl-CoA; (S)-Methylmalonate semialdehyde; Enzyme N6-(lipoyl)lysine; Enzyme N6-(dihydrolipoyl)lysine; 2-(alpha-Hydroxypropyl)thiamine diphosphate; Enzyme N6-(S-propyldihydrolipoyl)lysine; 2-Methyl-trans-aconitate

## Modules complete in this genome
* Methylcitrate cycle (M00982)

## Related pathways
* Glycolysis / Gluconeogenesis; Citrate cycle (TCA cycle); Glycine, serine and threonine metabolism; Cysteine and methionine metabolism; Valine, leucine and isoleucine degradation; beta-Alanine metabolism; Pyruvate metabolism; C5-Branched dibasic acid metabolism; Pantothenate and CoA biosynthesis
